One subsystem of AGORA2 Staphylococcus aureus subsp aureus 132, a genome-scale metabolic model of Staphylococcus aureus subsp aureus 132, version 2.01: 33 reactions and 26 genes.

1. (S)-2-methylbutanoyl-CoA:enzyme N6-(dihydrolipoyl)lysine S-(2-methylbutanoyl)transferase, EC 2.3.1.168
   2-methylbutanoyl-CoA(4-) + dihydrolipoamide <=> S-(2-Methylbutanoyl)-dihydrolipoamide + CoA  (cytosol)
   Genes: SA132E_RS0108900

2. 3-methylbutanoyl-CoA:enzyme N6-(dihydrolipoyl)lysine, EC 2.3.1.168
   dihydrolipoamide + Isovaleryl-CoA <=> S-(2-Methylbutanoyl)-dihydrolipoamide + CoA  (cytosol)
   Genes: SA132E_RS0108900

3. LPAMMBT2, EC 1.2.4.4
   2-Methyl-1-hydroxybutyl-TPP + lipoamide <=> S-(2-Methylbutanoyl)-dihydrolipoamide + Thiamine diphosphate  (cytosol)
   Genes: SA132E_RS0108905 and SA132E_RS0108910

4. Branched-chain alpha-keto acid dehydrogenase, E1 component, beta subunit (EC 1.2.4.4)
   3-methyl-2-oxobutanoate + H+ + Thiamine diphosphate => 2-Methyl-1-hydroxypropyl-TPP + CO2  (cytosol)
   Genes: SA132E_RS0108910 and SA132E_RS0108905

5. LPAMMPT, EC 1.2.4.4
   2-Methyl-1-hydroxypropyl-TPP + lipoamide <=> S-(2-Methylpropanoyl)-dihydrolipoamide + Thiamine diphosphate  (cytosol)
   Genes: SA132E_RS0108910 and SA132E_RS0108905

6. 2-methylpropanoyl-coa[c]:enzyme N6-(dihydrolipoyl)lysine, EC 2.3.1.168
   dihydrolipoamide + isobutyryl-CoA(4-) <=> S-(2-Methylpropanoyl)-dihydrolipoamide + CoA  (cytosol)
   Genes: SA132E_RS0108900

7. 3 methyl 2 oxopentanoate decarboxylase, EC 1.2.4.4
   3-methyl-2-oxopentanoate + H+ + Thiamine diphosphate => 2-Methyl-1-hydroxybutyl-TPP + CO2  (cytosol)
   Genes: SA132E_RS0108910 and SA132E_RS0108905

8. 4-methyl-2-oxopentanoate decarboxylase, EC 1.2.4.4
   4-methyl-2-oxopentanoate + H+ + Thiamine diphosphate => 3-Methyl-1-hydroxybutyl-TPP + CO2  (cytosol)
   Genes: SA132E_RS0108905 and SA132E_RS0108910

9. LPAMMBT, EC 1.2.4.4
   3-Methyl-1-hydroxybutyl-TPP + lipoamide <=> S-(3-Methylbutanoyl)-dihydrolipoamide + Thiamine diphosphate  (cytosol)
   Genes: SA132E_RS0108905 and SA132E_RS0108910

10. (S)-2-Aceto-2-hydroxybutanoate pyruvate-lyase (carboxylating), EC 2.2.1.6
   2-Oxobutanoate + Hydroxy ethyl Thiamin diphosphate <=> (S)-2-Aceto-2-hydroxybutanoate + Thiamine diphosphate  (cytosol)
   Genes: 644279.4.2198_6.peg or 644279.4.2199_7.peg

11. (S)-2-Aceto-2-hydroxybutanoate isomerase, EC 1.1.1.86, 5.4.99.3
   (S)-2-Aceto-2-hydroxybutanoate <=> (R)-3-Hydroxy-3-methyl-2-oxopentanoate  (cytosol)
   Genes: SA132E_RS0111720

12. (R)-2,3-Dihydroxy-3-methylpentanoate:NADP+ oxidoreductase, EC 1.1.1.86
   (R)-2,3-Dihydroxy-3-methylpentanoate + NADP+ <=> (R)-3-Hydroxy-3-methyl-2-oxopentanoate + H+ + NADPH  (cytosol)
   Genes: SA132E_RS0111720

13. ketol-acid reductoisomerase (2-Acetolactate), EC 1.1.1.86
   (S)-2-Aceto-2-hydroxybutanoate + H+ + NADPH <=> (R)-2,3-Dihydroxy-3-methylpentanoate + NADP+  (cytosol)
   Genes: 644279.4.2200.peg

14. Dihydroxy-acid dehydratase (2,3-dihydroxy-3-methylpentanoate), EC 4.2.1.9
   (R)-2,3-Dihydroxy-3-methylpentanoate => 3-methyl-2-oxopentanoate + H2O  (cytosol)
   Genes: 644279.4.2197.peg

15. Isoleucine Transaminase, EC 2.6.1.42
   2-Oxoglutarate + L-isoleucine <=> 3-methyl-2-oxopentanoate + L-glutamate  (cytosol)
   Genes: 644279.4.626_18.peg

16. Leucine Transaminase, EC 2.6.1.42, 2.6.1.6, 2.6.1.67
   2-Oxoglutarate + L-leucine <=> 4-methyl-2-oxopentanoate + L-glutamate  (cytosol)
   Genes: 644279.4.626_18.peg

17. Valine Transaminase, EC 2.6.1.42, 2.6.1.6
   2-Oxoglutarate + L-valine <=> 3-methyl-2-oxobutanoate + L-glutamate  (cytosol)
   Genes: 644279.4.626_18.peg

18. 3-methyl-2-oxobutanoate synthase, EC 2.3.3.13, 4.1.3.12
   3-Carboxy-3-hydroxy-4-methylpentanoate + CoA + H+ <=> 3-methyl-2-oxobutanoate + Acetyl-CoA + H2O  (cytosol)
   Genes: 644279.4.2201.peg

19. pyruvatethiamin diphosphate acetaldehydetransferase, EC 2.2.1.6
   H+ + Pyruvate + Thiamine diphosphate => CO2 + Hydroxy ethyl Thiamin diphosphate  (cytosol)
   Genes: SA132E_RS0101310 or (SA132E_RS0111710 and SA132E_RS0111715) or SA132E_RS0112545 or (SA132E_RS0105900 and SA132E_RS0105895)

20. 2-Acetolactate pyruvate-lyase (carboxylating), EC 2.2.1.6
   (S)-2-Acetolactate + Thiamine diphosphate <=> Hydroxy ethyl Thiamin diphosphate + Pyruvate  (cytosol)
   Genes: 644279.4.2198_6.peg or 644279.4.2199_7.peg

21. Lipoamide synthase, EC 1.2.4.1
   S-Acetyldihydrolipoamide + Thiamine diphosphate => Hydroxy ethyl Thiamin diphosphate + lipoamide  (cytosol)
   Genes: SA132E_RS0105895 and SA132E_RS0105900

22. (S)-2-methylbutanoyl-CoA:oxygen 2,3-oxidoreductase, EC 1.3.8.1
   2 2-methylbutanoyl-CoA(4-) + O2 => 2 2-methylcrotonoyl-CoA(4-) + 2 H2O  (cytosol)
   Genes: SA132E_RS0101245 or SA132E_RS0112940

23. dihydroxy-acid dehydratase (2,3-dihydroxy-3-methylbutanoate), EC 4.2.1.9
   (R)-2,3-Dihydroxy-3-methylbutanoate => 3-methyl-2-oxobutanoate + H2O  (cytosol)
   Genes: 644279.4.2197.peg

24. 3 hydroxyisobutyrate dehydrogenase, EC 1.1.1.31
   3-hydroxy-2-methylpropanoate + NAD+ => 2-methyl-3-oxopropanoate + H+ + NADH  (cytosol)
   Genes: SA132E_RS0101515 or SA132E_RS0113270

25. (2R,3S)-3-methylmalate:NAD+ oxidoreductase
   D-erythro-3-Methylmalate + NAD+ => 2-Oxobutanoate + CO2 + NADH  (cytosol)
   Genes: 644279.4.2202.peg

26. 3-isopropylmalate dehydrogenase (EC 1.1.1.85)
   3-Carboxy-2-hydroxy-4-methylpentanoate + NAD+ <=> 3-Carboxy-4-methyl-2-oxopentanoate + H+ + NADH  (cytosol)
   Genes: 644279.4.2202.peg

27. 2-Oxo-4-methyl-3-carboxypentanoate decarboxylation, EC 1.1.1.85
   3-Carboxy-4-methyl-2-oxopentanoate + H+ => 4-methyl-2-oxopentanoate + CO2  (cytosol)

28. 3-isopropylmalate dehydratase, EC 4.2.1.33
   3-Carboxy-2-hydroxy-4-methylpentanoate <=> 2-Isopropylmaleate + H2O  (cytosol)
   Genes: 644279.4.2203_15.peg or 644279.4.2204_16.peg

29. 2-isopropylmalate hydratase, EC 4.2.1.33
   2-Isopropylmaleate + H2O <=> 3-Carboxy-3-hydroxy-4-methylpentanoate  (cytosol)
   Genes: 644279.4.2203_15.peg or 644279.4.2204_16.peg

30. ketol-acid reductoisomerase (2,3-dihydroxy-3-methylbutanoate), EC 1.1.1.86
   (R)-2,3-Dihydroxy-3-methylbutanoate + NADP+ <=> (S)-2-Acetolactate + H+ + NADPH  (cytosol)
   Genes: 644279.4.2200.peg

31. (S)-2-Acetolactate isomerase, EC 5.4.99.3, 1.1.1.86
   (S)-2-Acetolactate <=> 2-Oxo-3-hydroxyisovalerate  (cytosol)
   Genes: 644279.4.2200.peg

32. ketol-acid reductoisomerase (2,3-dihydroxy-3-methylbutanoate), EC 1.1.1.86
   (R)-2,3-Dihydroxy-3-methylbutanoate + NADP+ <=> 2-Oxo-3-hydroxyisovalerate + H+ + NADPH  (cytosol)
   Genes: 644279.4.2200.peg

33. 2-Methylacetyl-CoA thiolase, EC 2.3.1.16
   2-methylacetoacetyl-CoA(4-) + CoA => Acetyl-CoA + Propanoyl-CoA  (cytosol)
   Genes: SA132E_RS0101510 or SA132E_RS0102190 or SA132E_RS0103570

Subsystem: Valine, leucine, and isoleucine metabolism